D_formicigenerans (behzadk/ParaGEM): Carbohydrates and related molecules
Organism: an organism or community that the file does not name
4 reactions and 3 genes.
The model file names no subsystems; reactions are grouped by the subsystem or pathway that their identifiers have in BiGG, VMH, KEGG or MetaCyc, so a group may be only a fragment of its pathway.

- L-Arabinose + H+ + NADPH ⇌ NADP+ + L Arabinitol in the cytosol. Arabinose reductase (EC 1.1.1.2, 1.1.1.21), encoded by EDR47244_1.
- 2 Glyoxylate + H+ → CO2 + 2 Hydroxy 3 oxopropanoate in the cytosol. Glyoxalate carboligase (EC 4.1.1.47), no gene assigned.
- (R)-Glycerate + NAD+ ⇌ H+ + NADH + 2 Hydroxy 3 oxopropanoate in the cytosol. 2 hydroxy 3 oxopropionate reductase  NAD (EC 1.1.1, 1.1.1.60), encoded by EDR48061_1.
- 2 H2O + Dextrin → 2 D-Glucose in the cytosol. Maltodextrin glucosidase  dextrin, encoded by EDR45588_1.